Retinol metabolism in Lacticaseibacillus saniviri JCM 17471 = DSM 24301
Subsystem of 1293598.4 (emmamglass/ProbioticsAndWomensHealth), a genome-scale metabolic model of Lacticaseibacillus saniviri JCM 17471 = DSM 24301. It holds 3 reactions and 9 genes.
The model file names no subsystems; reactions are grouped by the subsystem or pathway that their identifiers have in BiGG, VMH, KEGG or MetaCyc, so a group may be only a fragment of its pathway.
Identifiers like lfu:HR49_11570 are KEGG genes, often of other species, which seem to stand in for this genome's matching genes.

reaction | equation | compartment | EC | gene rule | PMID
Retinol Dehydrogenase | Retinol + NAD <-> Retinal + NADH + H+ | cytosol | 1.1.1.1, 1.1.1.105 | lfu:HR49_11570 or lpj:JDM1_0090 or lpl:lp_0082 or paj:PAJ_1939 or reh:H16_B1699 or lros:LROSL1_0248 or rxy:Rxyl_2457 | -
Retinol: Nadp+ Oxidoreductase | NADP + Retinol <-> NADPH + H+ + Retinal | cytosol | 1.1.1.-, 1.1.1.300 | kak:Kalk_16770 or atm:ANT_25440 | -
rxn11894 | 9-cis-Retinol + NADP <-> 9-cis-Retinal + NADPH + H+ | cytosol | 1.1.1.- | kak:Kalk_16770 or atm:ANT_25440 | -